One subsystem of AGORA2 Salmonella enterica subsp enterica serovar Enteritidis str 2010 1237, a genome-scale metabolic model of Salmonella enterica subsp enterica serovar Enteritidis str 2010 1237, version 2.01: 16 reactions and 19 genes.

1. arabinose-5-phosphate isomerase, EC 5.3.1.13
   D-ribulose 5-phosphate(2-) <=> D-Arabinose 5-phosphate  (cytosol)
   Genes: YOU_RS0115945

2. altronate hydrolase, EC 4.2.1.7
   D-Altronate => 2-Dehydro-3-deoxy-D-gluconate + H2O  (cytosol)
   Genes: YOU_RS0100460

3. 2-dehydro-3-deoxygluconokinase, EC 2.7.1.178, 2.7.1.45
   2-Dehydro-3-deoxy-D-gluconate + ATP => 2-Dehydro-3-deoxy-D-gluconate 6-phosphate + ADP + H+  (cytosol)
   Genes: YOU_RS0109770

4. L-arabinose isomerase, EC 5.3.1.4
   L-arabinose <=> L-Ribulose  (cytosol)
   Genes: YOU_RS0114745

5. glucuronate isomerase (D-glucuronate), EC 5.3.1.12
   D-glucuronate <=> D-Fructuronate  (cytosol)
   Genes: YOU_RS0108480

6. Mannonate oxidoreductase, EC 1.1.1.57
   D-Mannonate + NAD+ <=> D-Fructuronate + H+ + NADH  (cytosol)
   Genes: YOU_RS0108195 or YOU_RS0108475 or YOU_RS0103790

7. glucuronate isomerase (D-galacturonate), EC 5.3.1.12
   D-Galacturonate <=> D-Tagaturonate  (cytosol)
   Genes: YOU_RS0108480

8. 3-keto-L-gulonate 6-phosphate decarboxylase, EC 4.1.1.85
   3-keto-L-gulonate-6-phosphate + H+ => CO2 + L-Xylulose 5-phosphate  (cytosol)
   Genes: YOU_RS0105855

9. L-ribulose-5-phosphate 3-epimerase, EC 5.1.3.22, 5.-.-.-
   L-Ribulose 5-phosphate <=> L-Xylulose 5-phosphate  (cytosol)
   Genes: 1179780.3.1164_37.peg or 1179780.3.1831_38.peg or 1179780.3.3345_38.peg or 1179780.3.645_38.peg

10. Lacaldehyde reductase (R-propane-1,2-diol forming), NADPH, EC 1.1.1.21
   H+ + (R)-lactaldehyde + NADPH <=> (R)-propane-1,2-diol + NADP+  (cytosol)
   Genes: YOU_RS0113545

11. D-mannonate hydrolyase, EC 4.2.1.8
   D-Mannonate => 2-Dehydro-3-deoxy-D-gluconate + H2O  (cytosol)
   Genes: YOU_RS0108470

12. L-ribulose-phosphate 4-epimerase, EC 5.1.3.4
   L-Ribulose 5-phosphate <=> D-xylulose 5-phosphate(2-)  (cytosol)
   Genes: YOU_RS0114740

13. Rhamnulokinase, EC 2.7.1.5
   ATP + L-xylulose <=> ADP + H+ + L-Xylulose 1-phosphate  (cytosol)
   Genes: YOU_RS0116825

14. xylose isomerase, EC 5.3.1.5
   aldehydo-D-xylose <=> D-xylulose  (cytosol)
   Genes: YOU_RS0110035

15. 3-Dehydro-L-gulonate:NAD+ 2-oxidoreductase, EC 1.1.1.130
   3-dehydro-L-gulonate + NADP+ <=> (4R,5S)-4,5,6-trihydroxy-2,3-dioxohexanoate + H+ + NADPH  (cytosol)
   Genes: YOU_RS0110075

16. 2,3 dioxo-L-gulonate reductase, EC 1.1.1.-
   (4R,5S)-4,5,6-trihydroxy-2,3-dioxohexanoate + H+ + NADH => 3-dehydro-L-gulonate + NAD+  (cytosol)
   Genes: YOU_RS0110075

Genes: YOU_RS0110075, YOU_RS0115945, YOU_RS0100460, YOU_RS0114745, YOU_RS0109770, YOU_RS0108480, YOU_RS0105855, YOU_RS0113545, YOU_RS0108195, YOU_RS0108475, YOU_RS0103790, YOU_RS0108470, 1179780.3.1164_37.peg, 1179780.3.1831_38.peg, 1179780.3.3345_38.peg, 1179780.3.645_38.peg, YOU_RS0114740, YOU_RS0116825, YOU_RS0110035

Subsystem: Pentose and glucuronate interconversions